One subsystem of AGORA 1.03 Lactobacillus acidophilus NCFM, a genome-scale metabolic model of Lactobacillus acidophilus NCFM: 10 reactions and 8 genes.

1. L-2-amino-3-oxobutanoate decarboxylation (spontaneous), EC 1.1.1.381
   L-2-amino-3-oxobutanoic acid + H+ => ammonioacetone + CO2  (cytosol)

2. aspartate kinase, irreversible
   L-aspartate(1-) + ATP => 4-Phospho-L-aspartate + ADP  (cytosol)
   Genes: 272621.20.peg.1170 or 272621.20.peg.824

3. aspartate-semialdehyde dehydrogenase, EC 1.2.1.11
   L-Aspartate 4-semialdehyde + NADP+ + phosphate <=> 4-Phospho-L-aspartate + H+ + NADPH  (cytosol)
   Genes: 272621.20.peg.831

4. Glycine Hydroxymethyltransferase, Reversible, EC 2.1.2.1
   L-serine + 5,6,7,8-Tetrahydrofolate <=> Glycine + H2O + 5,10-Methylenetetrahydrofolate  (cytosol)
   Genes: 272621.20.peg.250

5. glycerate dehydrogenase
   H+ + 3-hydroxypyruvate + NADH <=> D-glycerate + NAD+  (cytosol)
   Genes: 272621.20.peg.908

6. Glycerate dehydrogenase (NADP)
   H+ + 3-hydroxypyruvate + NADPH <=> D-glycerate + NADP+  (cytosol)
   Genes: 272621.20.peg.908

7. homoserine dehydrogenase (NADH)
   L-homoserine + NAD+ <=> L-Aspartate 4-semialdehyde + H+ + NADH  (cytosol)
   Genes: 272621.20.peg.1168

8. homoserine dehydrogenase (NADPH), EC 1.1.1.3
   L-homoserine + NADP+ <=> L-Aspartate 4-semialdehyde + H+ + NADPH  (cytosol)
   Genes: 272621.20.peg.1168

9. homoserine kinase, EC 2.7.1.39
   ATP + L-homoserine => ADP + H+ + O-phosphonato-L-homoserine(2-)  (cytosol)
   Genes: 272621.20.peg.1167

10. Threonine Synthase, EC 4.2.3.1
   H2O + O-phosphonato-L-homoserine(2-) => phosphate + L-threonine  (cytosol)
   Genes: 272621.20.peg.1169

Subsystem: Glycine, serine, alanine, and threonine metabolism